blankName (SysBioChalmers/Yarrowia_Multifactor): Reactions with no subsystem (part 3 of 3)
Organism: Yarrowia lipolytica CLIB122
1000 reactions and 894 genes.

reaction | equation | compartment | EC | gene rule | PMID
usage_prot_Q6CBM6 | prot_pool → prot_Q6CBM6 | cytoplasm | - | YALI0C17237g | -
usage_prot_Q6CBM9 | prot_pool → prot_Q6CBM9 | cytoplasm | - | YALI0C17105g | -
usage_prot_Q6CBN4 | prot_pool → prot_Q6CBN4 | cytoplasm | - | YALI0C16995g | -
usage_prot_Q6CBN8 | prot_pool → prot_Q6CBN8 | cytoplasm | - | YALI0C16907g | -
usage_prot_Q6CBP5 | prot_pool → prot_Q6CBP5 | cytoplasm | - | YALI0C16753g | -
usage_prot_Q6CBQ5 | prot_pool → prot_Q6CBQ5 | cytoplasm | - | YALI0C16522g | -
usage_prot_Q6CBQ9 | prot_pool → prot_Q6CBQ9 | cytoplasm | - | YALI0C16434g | -
usage_prot_Q6CBT1 | prot_pool → prot_Q6CBT1 | cytoplasm | - | YALI0C15807g | -
usage_prot_Q6CBT9 | prot_pool → prot_Q6CBT9 | cytoplasm | - | YALI0C15554g | -
usage_prot_Q6CBU1 | prot_pool → prot_Q6CBU1 | cytoplasm | - | YALI0C15488g | -
usage_prot_Q6CBV3 | prot_pool → prot_Q6CBV3 | cytoplasm | - | YALI0C15224g | -
usage_prot_Q6CBW8 | prot_pool → prot_Q6CBW8 | cytoplasm | - | YALI0C14806g | -
usage_prot_Q6CBY1 | prot_pool → prot_Q6CBY1 | cytoplasm | - | YALI0C14520g | -
usage_prot_Q6CBY2 | prot_pool → prot_Q6CBY2 | cytoplasm | - | YALI0C14498g | -
usage_prot_Q6CBY8 | prot_pool → prot_Q6CBY8 | cytoplasm | - | YALI0C14344g | -
usage_prot_Q6CBZ2 | prot_pool → prot_Q6CBZ2 | cytoplasm | - | YALI0C14190g | -
usage_prot_Q6CBZ7 | prot_pool → prot_Q6CBZ7 | cytoplasm | - | YALI0C14036g | -
usage_prot_Q6CC13 | prot_pool → prot_Q6CC13 | cytoplasm | - | YALI0C13574g | -
usage_prot_Q6CC16 | prot_pool → prot_Q6CC16 | cytoplasm | - | YALI0C13508g | -
usage_prot_Q6CC22 | prot_pool → prot_Q6CC22 | cytoplasm | - | YALI0C13354g | -
usage_prot_Q6CC28 | prot_pool → prot_Q6CC28 | cytoplasm | - | YALI0C13090g | -
usage_prot_Q6CC38 | prot_pool → prot_Q6CC38 | cytoplasm | - | YALI0C12771g | -
usage_prot_Q6CC39 | prot_pool → prot_Q6CC39 | cytoplasm | - | YALI0C12749g | -
usage_prot_Q6CC60 | prot_pool → prot_Q6CC60 | cytoplasm | - | YALI0C12210g | -
usage_prot_Q6CC66 | prot_pool → prot_Q6CC66 | cytoplasm | - | YALI0C12056g | -
usage_prot_Q6CC71 | prot_pool → prot_Q6CC71 | cytoplasm | - | YALI0C11880g | -
usage_prot_Q6CC75 | prot_pool → prot_Q6CC75 | cytoplasm | - | YALI0C11803g | -
usage_prot_Q6CC91 | prot_pool → prot_Q6CC91 | cytoplasm | - | YALI0C11407g | -
usage_prot_Q6CC93 | prot_pool → prot_Q6CC93 | cytoplasm | - | YALI0C11363g | -
usage_prot_Q6CCA9 | prot_pool → prot_Q6CCA9 | cytoplasm | - | YALI0C10989g | -
usage_prot_Q6CCB3 | prot_pool → prot_Q6CCB3 | cytoplasm | - | YALI0C10901g | -
usage_prot_Q6CCB9 | prot_pool → prot_Q6CCB9 | cytoplasm | - | YALI0C10780g | -
usage_prot_Q6CCC4 | prot_pool → prot_Q6CCC4 | cytoplasm | - | YALI0C10670g | -
usage_prot_Q6CCF3 | prot_pool → prot_Q6CCF3 | cytoplasm | - | YALI0C09889g | -
usage_prot_Q6CCG2 | prot_pool → prot_Q6CCG2 | cytoplasm | - | YALI0C09636g | -
usage_prot_Q6CCI5 | prot_pool → prot_Q6CCI5 | cytoplasm | - | YALI0C09119g | -
usage_prot_Q6CCJ1 | prot_pool → prot_Q6CCJ1 | cytoplasm | - | YALI0C08943g | -
usage_prot_Q6CCJ7 | prot_pool → prot_Q6CCJ7 | cytoplasm | - | YALI0C08811g | -
usage_prot_Q6CCK8 | prot_pool → prot_Q6CCK8 | cytoplasm | - | YALI0C08569g | -
usage_prot_Q6CCN0 | prot_pool → prot_Q6CCN0 | cytoplasm | - | YALI0C08074g | -
usage_prot_Q6CCP4 | prot_pool → prot_Q6CCP4 | cytoplasm | - | YALI0C07722g | -
usage_prot_Q6CCP6 | prot_pool → prot_Q6CCP6 | cytoplasm | - | YALI0C07678g | -
usage_prot_Q6CCQ8 | prot_pool → prot_Q6CCQ8 | cytoplasm | - | YALI0C07414g | -
usage_prot_Q6CCR8 | prot_pool → prot_Q6CCR8 | cytoplasm | - | YALI0C07128g | -
usage_prot_Q6CCS2 | prot_pool → prot_Q6CCS2 | cytoplasm | - | YALI0C06996g | -
usage_prot_Q6CCS4 | prot_pool → prot_Q6CCS4 | cytoplasm | - | YALI0C06952g | -
usage_prot_Q6CCS5 | prot_pool → prot_Q6CCS5 | cytoplasm | - | YALI0C06930g | -
1032: thiamin diphosphatase | 2 H2O [extracellular] + TDP [extracellular] + 1.27921 prot_Q6CCS5 [cytoplasm] → 2 phosphate [extracellular] + H+_p+1 [extracellular] + thiamine [extracellular] | several | - | YALI0C06930g | -
usage_prot_Q6CCT2 | prot_pool → prot_Q6CCT2 | cytoplasm | - | YALI0C06776g | -
usage_prot_Q6CCU3 | prot_pool → prot_Q6CCU3 | cytoplasm | - | YALI0C06490g | -
usage_prot_Q6CCU5 | prot_pool → prot_Q6CCU5 | cytoplasm | - | YALI0C06446g | -
usage_prot_Q6CCU6 | prot_pool → prot_Q6CCU6 | cytoplasm | - | YALI0C06424g | -
usage_prot_Q6CCU7 | prot_pool → prot_Q6CCU7 | cytoplasm | - | YALI0C06369g | -
usage_prot_Q6CCV0 | prot_pool → prot_Q6CCV0 | cytoplasm | - | YALI0C06303g | -
usage_prot_Q6CCV1 | prot_pool → prot_Q6CCV1 | cytoplasm | - | YALI0C06281g | -
usage_prot_Q6CCV6 | prot_pool → prot_Q6CCV6 | cytoplasm | - | YALI0C06171g | -
usage_prot_Q6CCW0 | prot_pool → prot_Q6CCW0 | cytoplasm | - | YALI0C06083g | -
usage_prot_Q6CCW6 | prot_pool → prot_Q6CCW6 | cytoplasm | - | YALI0C05951g | -
yli0010: fatty-acid--CoA ligase (octadecadienoate), ER membrane | ATP [endoplasmic reticulum membrane] + linoleate [endoplasmic reticulum membrane] + CoA [endoplasmic reticulum membrane] + 6.13883 prot_Q6CCW6 [cytoplasm] → AMP [endoplasmic reticulum membrane] + linoleoyl-CoA [endoplasmic reticulum membrane] + diphosphate [endoplasmic reticulum membrane] | several | - | YALI0C05951g | -
usage_prot_Q6CCX5 | prot_pool → prot_Q6CCX5 | cytoplasm | - | YALI0C05753g | -
usage_prot_Q6CCX7 | prot_pool → prot_Q6CCX7 | cytoplasm | - | YALI0C05709g | -
usage_prot_Q6CCY8 | prot_pool → prot_Q6CCY8 | cytoplasm | - | YALI0C05467g | -
usage_prot_Q6CCZ6 | prot_pool → prot_Q6CCZ6 | cytoplasm | - | YALI0C05258g | -
usage_prot_Q6CD11 | prot_pool → prot_Q6CD11 | cytoplasm | - | YALI0C04730g | -
usage_prot_Q6CD18 | prot_pool → prot_Q6CD18 | cytoplasm | - | YALI0C04499g | -
usage_prot_Q6CD19 | prot_pool → prot_Q6CD19 | cytoplasm | - | YALI0C04477g | -
usage_prot_Q6CD21 | prot_pool → prot_Q6CD21 | cytoplasm | - | YALI0C04433g | -
usage_prot_Q6CD33 | prot_pool → prot_Q6CD33 | cytoplasm | - | YALI0C04180g | -
usage_prot_Q6CD37 | prot_pool → prot_Q6CD37 | cytoplasm | - | YALI0C04092g | -
usage_prot_Q6CD53 | prot_pool → prot_Q6CD53 | cytoplasm | - | YALI0C03674g | -
usage_prot_Q6CD74 | prot_pool → prot_Q6CD74 | cytoplasm | - | YALI0C03179g | -
usage_prot_Q6CD79 | prot_pool → prot_Q6CD79 | cytoplasm | - | YALI0C03025g | -
usage_prot_Q6CD80 | prot_pool → prot_Q6CD80 | cytoplasm | - | YALI0C03003g | -
usage_prot_Q6CD90 | prot_pool → prot_Q6CD90 | cytoplasm | - | YALI0C02783g | -
usage_prot_Q6CDA3 | prot_pool → prot_Q6CDA3 | cytoplasm | - | YALI0C02431g | -
usage_prot_Q6CDC5 | prot_pool → prot_Q6CDC5 | cytoplasm | - | YALI0C01716g | -
usage_prot_Q6CDD3 | prot_pool → prot_Q6CDD3 | cytoplasm | - | YALI0C01411g | -
usage_prot_Q6CDE7 | prot_pool → prot_Q6CDE7 | cytoplasm | - | YALI0C01111g | -
usage_prot_Q6CDF9 | prot_pool → prot_Q6CDF9 | cytoplasm | - | YALI0C00847g | -
usage_prot_Q6CDG3 | prot_pool → prot_Q6CDG3 | cytoplasm | - | YALI0C00759g | -
usage_prot_Q6CDG9 | prot_pool → prot_Q6CDG9 | cytoplasm | - | YALI0C00627g | -
usage_prot_Q6CDH6 | prot_pool → prot_Q6CDH6 | cytoplasm | - | YALI0C00451g | -
usage_prot_Q6CDI5 | prot_pool → prot_Q6CDI5 | cytoplasm | - | YALI0C00253g | -
usage_prot_Q6CDI7 | prot_pool → prot_Q6CDI7 | cytoplasm | - | YALI0C00209g | -
usage_prot_Q6CDJ6 | prot_pool → prot_Q6CDJ6 | cytoplasm | - | YALI0B23430g | -
929: polyamine oxidase | oxygen + H2O + N(1)-acetylspermidine + 0.659279 prot_Q6CDJ6 → 3-aminopropanal + hydrogen peroxide + N-acetylputrescine | cytoplasm | - | YALI0B23430g | -
936: poylamine oxidase | oxygen + H2O + N(1)-acetylspermine + 0.592595 prot_Q6CDJ6 → 3-aminopropanal + hydrogen peroxide + N(1)-acetylspermidine | cytoplasm | - | YALI0B23430g | -
937: poylamine oxidase | oxygen + H2O + spermine + 0.337806 prot_Q6CDJ6 → 3-aminopropanal + hydrogen peroxide + spermidine | cytoplasm | - | YALI0B23430g | -
2050: spermidine acetyltransferase | spermidine + acetyl-CoA + 0.826397 prot_standard → H+_p+1 + CoA + N(1)-acetylspermidine | cytoplasm | - | - | -
usage_prot_Q6CDK2 | prot_pool → prot_Q6CDK2 | cytoplasm | - | YALI0B23298g | -
usage_prot_Q6CDK7 | prot_pool → prot_Q6CDK7 | cytoplasm | - | YALI0B23188g | -
usage_prot_Q6CDL9 | prot_pool → prot_Q6CDL9 | cytoplasm | - | YALI0B22924g | -
usage_prot_Q6CDM0 | prot_pool → prot_Q6CDM0 | cytoplasm | - | YALI0B22902g | -
usage_prot_Q6CDN0 | prot_pool → prot_Q6CDN0 | cytoplasm | - | YALI0B22682g | -
usage_prot_Q6CDN6 | prot_pool → prot_Q6CDN6 | cytoplasm | - | YALI0B22550g | -
usage_prot_Q6CDN8 | prot_pool → prot_Q6CDN8 | cytoplasm | - | YALI0B22506g | -
usage_prot_Q6CDQ7 | prot_pool → prot_Q6CDQ7 | cytoplasm | - | YALI0B22066g | -
usage_prot_Q6CDR5 | prot_pool → prot_Q6CDR5 | cytoplasm | - | YALI0B21846g | -
usage_prot_Q6CDR7 | prot_pool → prot_Q6CDR7 | cytoplasm | - | YALI0B21780g | -
usage_prot_Q6CDT1 | prot_pool → prot_Q6CDT1 | cytoplasm | - | YALI0B21428g | -
usage_prot_Q6CDU0 | prot_pool → prot_Q6CDU0 | cytoplasm | - | YALI0B21230g | -
usage_prot_Q6CDU4 | prot_pool → prot_Q6CDU4 | cytoplasm | - | YALI0B21142g | -
usage_prot_Q6CDX6 | prot_pool → prot_Q6CDX6 | cytoplasm | - | YALI0B20438g | -
usage_prot_Q6CDY7 | prot_pool → prot_Q6CDY7 | cytoplasm | - | YALI0B20196g | -
usage_prot_Q6CDZ1 | prot_pool → prot_Q6CDZ1 | cytoplasm | - | YALI0B20064g | -
usage_prot_Q6CDZ3 | prot_pool → prot_Q6CDZ3 | cytoplasm | - | YALI0B20020g | -
usage_prot_Q6CDZ4 | prot_pool → prot_Q6CDZ4 | cytoplasm | - | YALI0B19998g | -
usage_prot_Q6CDZ5 | prot_pool → prot_Q6CDZ5 | cytoplasm | - | YALI0B19976g | -
usage_prot_Q6CE01 | prot_pool → prot_Q6CE01 | cytoplasm | - | YALI0B19800g | -
usage_prot_Q6CE13 | prot_pool → prot_Q6CE13 | cytoplasm | - | YALI0B19492g | -
usage_prot_Q6CE16 | prot_pool → prot_Q6CE16 | cytoplasm | - | YALI0B19382g | -
usage_prot_Q6CE17 | prot_pool → prot_Q6CE17 | cytoplasm | - | YALI0B19360g | -
usage_prot_Q6CE18 | prot_pool → prot_Q6CE18 | cytoplasm | - | YALI0B19338g | -
usage_prot_Q6CE35 | prot_pool → prot_Q6CE35 | cytoplasm | - | YALI0B18898g | -
usage_prot_Q6CE40 | prot_pool → prot_Q6CE40 | cytoplasm | - | YALI0B18759g | -
usage_prot_Q6CE59 | prot_pool → prot_Q6CE59 | cytoplasm | - | YALI0B18348g | -
usage_prot_Q6CE74 | prot_pool → prot_Q6CE74 | cytoplasm | - | YALI0B17996g | -
usage_prot_Q6CE75 | prot_pool → prot_Q6CE75 | cytoplasm | - | YALI0B17930g | -
usage_prot_Q6CE78 | prot_pool → prot_Q6CE78 | cytoplasm | - | YALI0B17864g | -
usage_prot_Q6CE82 | prot_pool → prot_Q6CE82 | cytoplasm | - | YALI0B17776g | -
usage_prot_Q6CE86 | prot_pool → prot_Q6CE86 | cytoplasm | - | YALI0B17688g | -
usage_prot_Q6CE87 | prot_pool → prot_Q6CE87 | cytoplasm | - | YALI0B17666g | -
usage_prot_Q6CE88 | prot_pool → prot_Q6CE88 | cytoplasm | - | YALI0B17644g | -
usage_prot_Q6CE97 | prot_pool → prot_Q6CE97 | cytoplasm | - | YALI0B17402g | -
usage_prot_Q6CEA0 | prot_pool → prot_Q6CEA0 | cytoplasm | - | YALI0B17336g | -
usage_prot_Q6CEA6 | prot_pool → prot_Q6CEA6 | cytoplasm | - | YALI0B17204g | -
usage_prot_Q6CEA9 | prot_pool → prot_Q6CEA9 | cytoplasm | - | YALI0B17138g | -
usage_prot_Q6CED5 | prot_pool → prot_Q6CED5 | cytoplasm | - | YALI0B16522g | -
usage_prot_Q6CEE1 | prot_pool → prot_Q6CEE1 | cytoplasm | - | YALI0B16390g | -
usage_prot_Q6CEE3 | prot_pool → prot_Q6CEE3 | cytoplasm | - | YALI0B16324g | -
usage_prot_Q6CEE8 | prot_pool → prot_Q6CEE8 | cytoplasm | - | YALI0B16214g | -
usage_prot_Q6CEE9 | prot_pool → prot_Q6CEE9 | cytoplasm | - | YALI0B16192g | -
usage_prot_Q6CEF2 | prot_pool → prot_Q6CEF2 | cytoplasm | - | YALI0B16126g | -
usage_prot_Q6CEF3 | prot_pool → prot_Q6CEF3 | cytoplasm | - | YALI0B16104g | -
usage_prot_Q6CEF6 | prot_pool → prot_Q6CEF6 | cytoplasm | - | YALI0B16038g | -
usage_prot_Q6CEG2 | prot_pool → prot_Q6CEG2 | cytoplasm | - | YALI0B15884g | -
usage_prot_Q6CEH1 | prot_pool → prot_Q6CEH1 | cytoplasm | - | YALI0B15664g | -
usage_prot_Q6CEH4 | prot_pool → prot_Q6CEH4 | cytoplasm | - | YALI0B15598g | -
usage_prot_Q6CEI8 | prot_pool → prot_Q6CEI8 | cytoplasm | - | YALI0B15304g | -
usage_prot_Q6CEJ7 | prot_pool → prot_Q6CEJ7 | cytoplasm | - | YALI0B15125g | -
usage_prot_Q6CEK6 | prot_pool → prot_Q6CEK6 | cytoplasm | - | YALI0B14927g | -
usage_prot_Q6CEL0 | prot_pool → prot_Q6CEL0 | cytoplasm | - | YALI0B14839g | -
usage_prot_Q6CEL5 | prot_pool → prot_Q6CEL5 | cytoplasm | - | YALI0B14729g | -
usage_prot_Q6CEM0 | prot_pool → prot_Q6CEM0 | cytoplasm | - | YALI0B14619g | -
usage_prot_Q6CEM4 | prot_pool → prot_Q6CEM4 | cytoplasm | - | YALI0B14531g | -
3232g: DGPP phosphatase | H2O [Golgi membrane] + 1,2-diacylglycerol 3-diphosphate [Golgi membrane] + 0.00230084 prot_Q6CEM4 [cytoplasm] → phosphate [Golgi membrane] + phosphatidate [Golgi membrane] + H+_p+1 [Golgi membrane] | several | - | YALI0B14531g | -
3332g: PA kinase, Golgi membrane | ATP [Golgi membrane] + phosphatidate [Golgi membrane] + 0.826397 prot_standard [cytoplasm] → ADP [Golgi membrane] + 1,2-diacylglycerol 3-diphosphate [Golgi membrane] | several | - | - | -
3332g_REV: PA kinase, Golgi membrane (reversible) | ADP [Golgi membrane] + 1,2-diacylglycerol 3-diphosphate [Golgi membrane] + 0.826397 prot_standard [cytoplasm] → ATP [Golgi membrane] + phosphatidate [Golgi membrane] | several | - | - | -
3244g: lysoPA phosphatase, vacuolar membrane | H2O [vacuolar membrane] + 1-acyl-sn-glycerol 3-phosphate [vacuolar membrane] + 0.00230084 prot_Q6CEM4 [cytoplasm] → phosphate [vacuolar membrane] + 1-monoglyceride [vacuolar membrane] | several | - | YALI0B14531g | -
3248g: lysoPA phosphatase, Golgi membrane | H2O [Golgi membrane] + 1-acyl-sn-glycerol 3-phosphate [Golgi membrane] + 0.00230084 prot_Q6CEM4 [cytoplasm] → phosphate [Golgi membrane] + 1-monoglyceride [Golgi membrane] | several | - | YALI0B14531g | -
usage_prot_Q6CEM5 | prot_pool → prot_Q6CEM5 | cytoplasm | - | YALI0B14509g | -
usage_prot_Q6CEM7 | prot_pool → prot_Q6CEM7 | cytoplasm | - | YALI0B14465g | -
usage_prot_Q6CEN0 | prot_pool → prot_Q6CEN0 | cytoplasm | - | YALI0B14399g | -
usage_prot_Q6CEN5 | prot_pool → prot_Q6CEN5 | cytoplasm | - | YALI0B14289g | -
usage_prot_Q6CEP8 | prot_pool → prot_Q6CEP8 | cytoplasm | - | YALI0B14014g | -
usage_prot_Q6CEQ0 | prot_pool → prot_Q6CEQ0 | cytoplasm | - | YALI0B13970g | -
G3PD: glycerol-3-phosphate dehydrogenase (FAD) | FAD + glycerol 3-phosphate + 0.563839 prot_Q6CEQ0 → FADH2 + dihydroxyacetone phosphate | cytoplasm | 1.1.5.3, 1.1.99.5 | YALI0B13970g | -
usage_prot_Q6CEQ8 | prot_pool → prot_Q6CEQ8 | cytoplasm | - | YALI0B13794g | -
usage_prot_Q6CES1 | prot_pool → prot_Q6CES1 | cytoplasm | - | YALI0B13464g | -
usage_prot_Q6CES3 | prot_pool → prot_Q6CES3 | cytoplasm | - | YALI0B13420g | -
usage_prot_Q6CES4 | prot_pool → prot_Q6CES4 | cytoplasm | - | YALI0B13398g | -
usage_prot_Q6CET9 | prot_pool → prot_Q6CET9 | cytoplasm | - | YALI0B12980g | -
usage_prot_Q6CEX7 | prot_pool → prot_Q6CEX7 | cytoplasm | - | YALI0B12078g | -
usage_prot_Q6CF09 | prot_pool → prot_Q6CF09 | cytoplasm | - | YALI0B11286g | -
usage_prot_Q6CF18 | prot_pool → prot_Q6CF18 | cytoplasm | - | YALI0B11044g | -
usage_prot_Q6CF30 | prot_pool → prot_Q6CF30 | cytoplasm | - | YALI0B10736g | -
usage_prot_Q6CF43 | prot_pool → prot_Q6CF43 | cytoplasm | - | YALI0B10406g | -
usage_prot_Q6CF46 | prot_pool → prot_Q6CF46 | cytoplasm | - | YALI0B10340g | -
usage_prot_Q6CF67 | prot_pool → prot_Q6CF67 | cytoplasm | - | YALI0B09845g | -
usage_prot_Q6CF74 | prot_pool → prot_Q6CF74 | cytoplasm | - | YALI0B09647g | -
usage_prot_Q6CF75 | prot_pool → prot_Q6CF75 | cytoplasm | - | YALI0B09625g | -
usage_prot_Q6CF79 | prot_pool → prot_Q6CF79 | cytoplasm | - | YALI0B09537g | -
usage_prot_Q6CF99 | prot_pool → prot_Q6CF99 | cytoplasm | - | YALI0B08965g | -
usage_prot_Q6CFA0 | prot_pool → prot_Q6CFA0 | cytoplasm | - | YALI0B08943g | -
usage_prot_Q6CFB6 | prot_pool → prot_Q6CFB6 | cytoplasm | - | YALI0B08536g | -
usage_prot_Q6CFC0 | prot_pool → prot_Q6CFC0 | cytoplasm | - | YALI0B08448g | -
usage_prot_Q6CFC2 | prot_pool → prot_Q6CFC2 | cytoplasm | - | YALI0B08404g | -
usage_prot_Q6CFD2 | prot_pool → prot_Q6CFD2 | cytoplasm | - | YALI0B08184g | -
usage_prot_Q6CFD3 | prot_pool → prot_Q6CFD3 | cytoplasm | - | YALI0B08140g | -
usage_prot_Q6CFF6 | prot_pool → prot_Q6CFF6 | cytoplasm | - | YALI0B07447g | -
usage_prot_Q6CFG7 | prot_pool → prot_Q6CFG7 | cytoplasm | - | YALI0B07117g | -
usage_prot_Q6CFH4 | prot_pool → prot_Q6CFH4 | cytoplasm | - | YALI0B06941g | -
usage_prot_Q6CFH9 | prot_pool → prot_Q6CFH9 | cytoplasm | - | YALI0B06831g | -
usage_prot_Q6CFJ6 | prot_pool → prot_Q6CFJ6 | cytoplasm | - | YALI0B06391g | -
usage_prot_Q6CFK9 | prot_pool → prot_Q6CFK9 | cytoplasm | - | YALI0B06006g | -
usage_prot_Q6CFL2 | prot_pool → prot_Q6CFL2 | cytoplasm | - | YALI0B05918g | -
usage_prot_Q6CFN6 | prot_pool → prot_Q6CFN6 | cytoplasm | - | YALI0B05368g | -
usage_prot_Q6CFP4 | prot_pool → prot_Q6CFP4 | cytoplasm | - | YALI0B05126g | -
usage_prot_Q6CFS3 | prot_pool → prot_Q6CFS3 | cytoplasm | - | YALI0B04312g | -
usage_prot_Q6CFS8 | prot_pool → prot_Q6CFS8 | cytoplasm | - | YALI0B04202g | -
usage_prot_Q6CFS9 | prot_pool → prot_Q6CFS9 | cytoplasm | - | YALI0B04180g | -
usage_prot_Q6CFT7 | prot_pool → prot_Q6CFT7 | cytoplasm | - | YALI0B03982g | -
usage_prot_Q6CFU6 | prot_pool → prot_Q6CFU6 | cytoplasm | - | YALI0B03630g | -
975_EXP_3: ribonucleotide reductase | ADP [nucleus] + TRX1 [nucleus] + 3.03266 prot_Q6CFU6 [cytoplasm] → H2O [nucleus] + dADP [nucleus] + TRX1-disulphide [nucleus] | several | - | YALI0B03630g | -
977_EXP_3: ribonucleotide reductase | TRX1 [nucleus] + CDP [nucleus] + 0.994078 prot_Q6CFU6 [cytoplasm] → H2O [nucleus] + TRX1-disulphide [nucleus] + dCDP [nucleus] | several | - | YALI0B03630g | -
979_EXP_3: ribonucleotide reductase | TRX1 [nucleus] + GDP [nucleus] + 25.922 prot_Q6CFU6 [cytoplasm] → H2O [nucleus] + TRX1-disulphide [nucleus] + dGDP [nucleus] | several | - | YALI0B03630g | -
usage_prot_Q6CFU7 | prot_pool → prot_Q6CFU7 | cytoplasm | - | YALI0B03564g | -
usage_prot_Q6CFV5 | prot_pool → prot_Q6CFV5 | cytoplasm | - | YALI0B03344g | -
usage_prot_Q6CFX1 | prot_pool → prot_Q6CFX1 | cytoplasm | - | YALI0B02852g | -
usage_prot_Q6CFX7 | prot_pool → prot_Q6CFX7 | cytoplasm | - | YALI0B02728g | -
usage_prot_Q6CFY4 | prot_pool → prot_Q6CFY4 | cytoplasm | - | YALI0B02544g | -
usage_prot_Q6CFY9 | prot_pool → prot_Q6CFY9 | cytoplasm | - | YALI0B02376g | -
usage_prot_Q6CFZ5 | prot_pool → prot_Q6CFZ5 | cytoplasm | - | YALI0B02222g | -
usage_prot_Q6CFZ7 | prot_pool → prot_Q6CFZ7 | cytoplasm | - | YALI0B02178g | -
usage_prot_Q6CG11 | prot_pool → prot_Q6CG11 | cytoplasm | - | YALI0B01826g | -
usage_prot_Q6CG17 | prot_pool → prot_Q6CG17 | cytoplasm | - | YALI0B01672g | -
usage_prot_Q6CG23 | prot_pool → prot_Q6CG23 | cytoplasm | - | YALI0B01540g | -
usage_prot_Q6CG29 | prot_pool → prot_Q6CG29 | cytoplasm | - | YALI0B01364g | -
usage_prot_Q6CG30 | prot_pool → prot_Q6CG30 | cytoplasm | - | YALI0B01342g | -
usage_prot_Q6CG51 | prot_pool → prot_Q6CG51 | cytoplasm | - | YALI0B00836g | -
usage_prot_Q6CG56 | prot_pool → prot_Q6CG56 | cytoplasm | - | YALI0B00726g | -
usage_prot_Q6CG57 | prot_pool → prot_Q6CG57 | cytoplasm | - | YALI0B00704g | -
usage_prot_Q6CG63 | prot_pool → prot_Q6CG63 | cytoplasm | - | YALI0B00572g | -
usage_prot_Q6CG69 | prot_pool → prot_Q6CG69 | cytoplasm | - | YALI0B00396g | -
usage_prot_Q6CG74 | prot_pool → prot_Q6CG74 | cytoplasm | - | YALI0B00220g | -
usage_prot_Q6CG81 | prot_pool → prot_Q6CG81 | cytoplasm | - | YALI0A21417g | -
usage_prot_Q6CG86 | prot_pool → prot_Q6CG86 | cytoplasm | - | YALI0A21307g | -
usage_prot_Q6CG88 | prot_pool → prot_Q6CG88 | cytoplasm | - | YALI0A21263g | -
usage_prot_Q6CG92 | prot_pool → prot_Q6CG92 | cytoplasm | - | YALI0A21153g | -
usage_prot_Q6CGA3 | prot_pool → prot_Q6CGA3 | cytoplasm | - | YALI0A20922g | -
usage_prot_Q6CGE0 | prot_pool → prot_Q6CGE0 | cytoplasm | - | YALI0A20108g | -
769: NAD synthase | ATP [nucleus] + H2O [nucleus] + deamido-NAD(+) [nucleus] + L-glutamine [nucleus] + 3.43316 prot_Q6CGE0 [cytoplasm] → AMP [nucleus] + diphosphate [nucleus] + H+_p+1 [nucleus] + NAD [nucleus] + L-glutamate [nucleus] | several | - | YALI0A20108g | -
usage_prot_Q6CGG5 | prot_pool → prot_Q6CGG5 | cytoplasm | - | YALI0A19558g | -
usage_prot_Q6CGH6 | prot_pool → prot_Q6CGH6 | cytoplasm | - | YALI0A19228g | -
usage_prot_Q6CGH7 | prot_pool → prot_Q6CGH7 | cytoplasm | - | YALI0A19206g | -
usage_prot_Q6CGI2 | prot_pool → prot_Q6CGI2 | cytoplasm | - | YALI0A19096g | -
usage_prot_Q6CGI3 | prot_pool → prot_Q6CGI3 | cytoplasm | - | YALI0A19074g | -
usage_prot_Q6CGJ0 | prot_pool → prot_Q6CGJ0 | cytoplasm | - | YALI0A18920g | -
usage_prot_Q6CGM1 | prot_pool → prot_Q6CGM1 | cytoplasm | - | YALI0A18183g | -
usage_prot_Q6CGM4 | prot_pool → prot_Q6CGM4 | cytoplasm | - | YALI0A18062g | -
usage_prot_Q6CGP4 | prot_pool → prot_Q6CGP4 | cytoplasm | - | YALI0A17534g | -
usage_prot_Q6CGP7 | prot_pool → prot_Q6CGP7 | cytoplasm | - | YALI0A17468g | -
usage_prot_Q6CGR6 | prot_pool → prot_Q6CGR6 | cytoplasm | - | YALI0A16863g | -
usage_prot_Q6CGS4 | prot_pool → prot_Q6CGS4 | cytoplasm | - | YALI0A16698g | -
usage_prot_Q6CGT5 | prot_pool → prot_Q6CGT5 | cytoplasm | - | YALI0A16379g | -
usage_prot_Q6CGV1 | prot_pool → prot_Q6CGV1 | cytoplasm | - | YALI0A15972g | -
usage_prot_Q6CGV2 | prot_pool → prot_Q6CGV2 | cytoplasm | - | YALI0A15950g | -
usage_prot_Q6CGV3 | prot_pool → prot_Q6CGV3 | cytoplasm | - | YALI0A15906g | -
usage_prot_Q6CGW3 | prot_pool → prot_Q6CGW3 | cytoplasm | - | YALI0A15576g | -
usage_prot_Q6CGX5 | prot_pool → prot_Q6CGX5 | cytoplasm | - | YALI0A15147g | -
usage_prot_Q6CGX6 | prot_pool → prot_Q6CGX6 | cytoplasm | - | YALI0A15125g | -
usage_prot_Q6CGY9 | prot_pool → prot_Q6CGY9 | cytoplasm | - | YALI0A14806g | -
usage_prot_Q6CGZ0 | prot_pool → prot_Q6CGZ0 | cytoplasm | - | YALI0A14784g | -
usage_prot_Q6CH03 | prot_pool → prot_Q6CH03 | cytoplasm | - | YALI0A14498g | -
usage_prot_Q6CH11 | prot_pool → prot_Q6CH11 | cytoplasm | - | YALI0A14212g | -
usage_prot_Q6CH12 | prot_pool → prot_Q6CH12 | cytoplasm | - | YALI0A14157g | -
usage_prot_Q6CH25 | prot_pool → prot_Q6CH25 | cytoplasm | - | YALI0A13387g | -
usage_prot_Q6CH50 | prot_pool → prot_Q6CH50 | cytoplasm | - | YALI0A12353g | -
usage_prot_Q6CH62 | prot_pool → prot_Q6CH62 | cytoplasm | - | YALI0A12045g | -
usage_prot_Q6CH77 | prot_pool → prot_Q6CH77 | cytoplasm | - | YALI0A11605g | -
usage_prot_Q6CH91 | prot_pool → prot_Q6CH91 | cytoplasm | - | YALI0A11143g | -
usage_prot_Q6CHC2 | prot_pool → prot_Q6CHC2 | cytoplasm | - | YALI0A10310g | -
usage_prot_Q6CHD4 | prot_pool → prot_Q6CHD4 | cytoplasm | - | YALI0A10032g | -
usage_prot_Q6CHD8 | prot_pool → prot_Q6CHD8 | cytoplasm | - | YALI0A09900g | -
usage_prot_Q6CHE0 | prot_pool → prot_Q6CHE0 | cytoplasm | - | YALI0A09856g | -
usage_prot_Q6CHE9 | prot_pool → prot_Q6CHE9 | cytoplasm | - | YALI0A09636g | -
usage_prot_Q6CHF9 | prot_pool → prot_Q6CHF9 | cytoplasm | - | YALI0A09427g | -
usage_prot_Q6CHH7 | prot_pool → prot_Q6CHH7 | cytoplasm | - | YALI0A08734g | -
usage_prot_Q6CHH8 | prot_pool → prot_Q6CHH8 | cytoplasm | - | YALI0A08668g | -
usage_prot_Q6CHJ3 | prot_pool → prot_Q6CHJ3 | cytoplasm | - | YALI0A08217g | -
usage_prot_Q6CHK1 | prot_pool → prot_Q6CHK1 | cytoplasm | - | YALI0A08041g | -
usage_prot_Q6CHL8 | prot_pool → prot_Q6CHL8 | cytoplasm | - | YALI0A07579g | -
usage_prot_Q6CHM0 | prot_pool → prot_Q6CHM0 | cytoplasm | - | YALI0A07447g | -
usage_prot_Q6CHM5 | prot_pool → prot_Q6CHM5 | cytoplasm | - | YALI0A07142g | -
usage_prot_Q6CHN2 | prot_pool → prot_Q6CHN2 | cytoplasm | - | YALI0A06974g | -
usage_prot_Q6CHP1 | prot_pool → prot_Q6CHP1 | cytoplasm | - | YALI0A06787g | -
usage_prot_Q6CHP7 | prot_pool → prot_Q6CHP7 | cytoplasm | - | YALI0A06655g | -
usage_prot_Q6CHQ0 | prot_pool → prot_Q6CHQ0 | cytoplasm | - | YALI0A06589g | -
usage_prot_Q6CHS7 | prot_pool → prot_Q6CHS7 | cytoplasm | - | YALI0A05379g | -
usage_prot_Q6CHU1 | prot_pool → prot_Q6CHU1 | cytoplasm | - | YALI0A04983g | -
usage_prot_Q6CHV1 | prot_pool → prot_Q6CHV1 | cytoplasm | - | YALI0A04675g | -
usage_prot_Q6CHZ3 | prot_pool → prot_Q6CHZ3 | cytoplasm | - | YALI0A03135g | -
usage_prot_Q6CI02 | prot_pool → prot_Q6CI02 | cytoplasm | - | YALI0A02915g | -
usage_prot_Q6CI15 | prot_pool → prot_Q6CI15 | cytoplasm | - | YALI0A02541g | -
usage_prot_Q6CI19 | prot_pool → prot_Q6CI19 | cytoplasm | - | YALI0A02453g | -
usage_prot_Q6CI26 | prot_pool → prot_Q6CI26 | cytoplasm | - | YALI0A02310g | -
usage_prot_Q6CI29 | prot_pool → prot_Q6CI29 | cytoplasm | - | YALI0A02244g | -
usage_prot_Q6CI42 | prot_pool → prot_Q6CI42 | cytoplasm | - | YALI0A01958g | -
usage_prot_Q6CI67 | prot_pool → prot_Q6CI67 | cytoplasm | - | YALI0A01133g | -
usage_prot_Q6CI68 | prot_pool → prot_Q6CI68 | cytoplasm | - | YALI0A01111g | -
usage_prot_Q6CI92 | prot_pool → prot_Q6CI92 | cytoplasm | - | YALI0A00528g | -
usage_prot_Q6CIA2 | prot_pool → prot_Q6CIA2 | cytoplasm | - | YALI0A00264g | -
usage_prot_Q6L8K7 | prot_pool → prot_Q6L8K7 | cytoplasm | - | YALI0E11099g | -
usage_prot_Q99145 | prot_pool → prot_Q99145 | cytoplasm | - | YALI0C05170g | -
usage_prot_Q99148 | prot_pool → prot_Q99148 | cytoplasm | - | YALI0F21010g | -
usage_prot_Q9UVF4 | prot_pool → prot_Q9UVF4 | cytoplasm | - | YALI0B02948g | -
usage_prot_Q9Y753 | prot_pool → prot_Q9Y753 | cytoplasm | - | YALI0A10076g | -
usage_prot_W0TYM5 | prot_pool → prot_W0TYM5 | cytoplasm | - | YALI0E11355g | -
usage_prot_W0TYP2 | prot_pool → prot_W0TYP2 | cytoplasm | - | YALI0B11154g | -
usage_prot_standard | prot_pool → prot_standard | cytoplasm | - | std | -
1618: 5'-nucleotidase (dUMP) | H2O + dUMP + 0.826397 prot_standard → phosphate + 2'-deoxyuridine | cytoplasm | - | - | -
1734: deoxyuridine kinase (ATP:deoxyuridine) | ATP + 2'-deoxyuridine + 0.826397 prot_standard → H+_p+1 + ADP + dUMP | cytoplasm | - | - | -
1623: 5-formethyltetrahydrofolate cyclo-ligase | ATP [mitochondrion] + 5-formyltetrahydrofolic acid [mitochondrion] + 0.826397 prot_standard [cytoplasm] → ADP [mitochondrion] + phosphate [mitochondrion] + 5,10-methenyl-THF [mitochondrion] | several | - | - | -
1624: 5-formyltetrahydrofolate:10-formyltetrahydrofolate isomerase | ATP + 5-formyltetrahydrofolic acid + H2O + 0.826397 prot_standard → H+_p+1 + ADP + phosphate + 10-formyl-THF | cytoplasm | - | - | -
1682: cholestenol delta-isomerase, lumped reaction | oxygen + S-adenosyl-L-methionine + zymosterol + 0.826397 prot_standard → H+_p+1 + S-adenosyl-L-homocysteine + 2 H2O + ergosta-5,7,22,24(28)-tetraen-3beta-ol | cytoplasm | - | - | - Closed in the default model.
1685: chorismate pyruvate lyase | chorismate + 0.826397 prot_standard → 4-hydroxybenzoate + pyruvate | cytoplasm | - | - | -
1690: CMP nucleosidase | H2O + CMP + 0.826397 prot_standard → cytosine + ribose-5-phosphate | cytoplasm | - | - | -
1739: diamine transaminase | acetyl-CoA + spermine + 0.826397 prot_standard → H+_p+1 + CoA + N(1)-acetylspermine | cytoplasm | - | - | -
1744: dihydroneopterin triphosphate pyrophosphatase | 7,8-dihydroneopterin 3'-triphosphate + H2O + 0.826397 prot_standard → H+_p+1 + diphosphate + 7,8-dihydroneopterin 3'-phosphate | cytoplasm | - | - | -
1797: fructose-1-phosphate kinase | ATP + D-fructose 1-phosphate + 0.826397 prot_standard → H+_p+1 + ADP + D-fructose 1,6-bisphosphate | cytoplasm | - | - | -
1821: guanosine kinase | ATP + guanosine + 0.826397 prot_standard → H+_p+1 + ADP + GMP | cytoplasm | - | - | -
xRNA: RNA pseudoreaction | 0.059363 UMP + 0.055401 AMP + 0.050871 GMP + 0.05721 CMP → RNA | cytoplasm | - | - | -
1850: insosine kinase | ATP + inosine + 0.826397 prot_standard → H+_p+1 + ADP + IMP | cytoplasm | - | - | -
1974: nucleoside-diphosphatase (dGDP) | H2O + dGDP + 0.826397 prot_standard → H+_p+1 + phosphate + dGMP | cytoplasm | - | - | -
xDNA: DNA pseudoreaction | 0.010436 dCMP + 0.009226 dGMP + 0.010353 dTMP + 0.01007 dAMP → DNA | cytoplasm | - | - | -
1975: nucleoside-triphosphatase (dGTP) | H2O + dGTP + 0.826397 prot_standard → H+_p+1 + phosphate + dGDP | cytoplasm | - | - | -
1997: panthetheine-phosphate adenylyltransferase | pantetheine 4'-phosphate [mitochondrion] + H+_p+1 [mitochondrion] + ATP [mitochondrion] + 0.826397 prot_standard [cytoplasm] → diphosphate [mitochondrion] + 3'-dephospho-CoA [mitochondrion] | several | - | - | -
2025: pyridoxal kinase | ATP + pyridoxal + 0.826397 prot_standard → H+_p+1 + ADP + pyridoxal 5'-phosphate | cytoplasm | - | - | -
2026: pyridoxamine kinase | ATP + pyridoxamine + 0.826397 prot_standard → H+_p+1 + ADP + pyridoxamine 5'-phosphate | cytoplasm | - | - | -
2027: pyridoxamine phosphatase | H2O + pyridoxamine 5'-phosphate + 0.826397 prot_standard → phosphate + pyridoxamine | cytoplasm | - | - | -
2030: pyrimidine phosphatase | H2O + 5-amino-6-(5-phosphoribitylamino)uracil + 0.826397 prot_standard → phosphate + 5-amino-6-(D-ribitylamino)uracil | cytoplasm | - | - | -
2069: thiamine-phosphate kinase | ATP + TMP + 0.826397 prot_standard → ADP + TDP | cytoplasm | - | - | -
2074: thymidine kinase (ATP:thymidine) | ATP + thymidine + 0.826397 prot_standard → H+_p+1 + ADP + dTMP | cytoplasm | - | - | -
3340g: PA kinase, vacuolar membrane | ATP [vacuolar membrane] + phosphatidate [vacuolar membrane] + 0.826397 prot_standard [cytoplasm] → 1,2-diacylglycerol 3-diphosphate [vacuolar membrane] + ADP [vacuolar membrane] | several | - | - | -
3340g_REV: PA kinase, vacuolar membrane (reversible) | 1,2-diacylglycerol 3-diphosphate [vacuolar membrane] + ADP [vacuolar membrane] + 0.826397 prot_standard [cytoplasm] → ATP [vacuolar membrane] + phosphatidate [vacuolar membrane] | several | - | - | -
679: L-asparaginase | L-asparagine + H2O + 0.826397 prot_standard → L-aspartate + ammonium | cytoplasm | - | - | -
679_REV: L-asparaginase (reversible) | L-aspartate + ammonium + 0.826397 prot_standard → L-asparagine + H2O | cytoplasm | - | - | -
xPROTEIN: protein pseudoreaction | 0.109538 L-valine + 0.360081 L-alanine + 0.154616 L-glutamine + 0.118262 L-aspartate + 0.323308 L-glycine + 0.0796065 L-arginine + 0.118243 L-asparagine + 0.180503 L-serine + 0.00230273 L-cysteine + 0.154635 L-glutamate + 0.0341612 L-histidine + 0.0280436 L-methionine + 0.0574199 L-isoleucine + 0.130841 L-proline + 0.133485 L-threonine + 0.00136566 L-tryptophan + 0.123347 L-leucine + 0.174353 L-lysine + 0.052351 L-phenylalanine + 0.0261733 L-tyrosine → 0.634012 protein | cytoplasm | - | - | -
extra: glycerol transport, mm - cy | glycerol [mitochondrial membrane] → glycerol [cytoplasm] | several | - | - | -
extra_REV: glycerol transport, mm - cy (reversible) | glycerol [cytoplasm] → glycerol [mitochondrial membrane] | several | - | - | -